De Novo Triacylglycerol Biosynthesis TG(22:1(13Z)/22:4(7Z,10Z,13Z,16Z)/24:1(15Z)) (SMP0023666, PW024541)

Organism: Homo sapiens
Category: Metabolic

Summary
A triglyceride (TG, triacylglycerol, TAG, or triacylglyceride) is an ester derived from glycerol and three fatty acids. Triglycerides are the main constituents of body fat in humans and other animals, as well as vegetable fat. They are also present in the blood to enable the bidirectional transference of adipose fat and blood glucose from the liver, and are a major component of human skin oils. (Wikipedia) De novo biosynthesis of triglycerides is also known as the phosphatidic acid pathway, and it is mainly associated with the liver and adipose tissue. All membrane-localized enzymes are coloured dark green in the image. First, dihydroxyacetone phosphate (or glycerone phosphate) from glycolysis is used by the cytosolic enzyme glycerol-3-phosphate dehydrogenase [NAD(+)] to synthesize sn-glycerol 3-phosphate. Second, the mitochondrial outer membrane enzyme glycerol-3-phosphate acyltransferase esterifies an acyl-group to the sn-1 position of sn-glycerol 3-phosphate to form 1-acyl-sn-glycerol 3-phosphate (lysophosphatidic acid or LPA). The next three steps are localized to the endoplasmic reticulum membrane. The enzyme 1-acyl-sn-glycerol-3-phosphate acyltransferase converts LPA into phosphatidic acid (1,2-diacyl-sn-glycerol 3-phosphate) by esterifying an acyl-group to the sn-2 position of the glycerol backbone. Next, magnesium-dependent phosphatidate phosphatase catalyzes the conversion of phosphatidic acid into diacylglycerol. Last, the enzyme diacylglycerol O-acyltransferase synthesizes triacylglycerol from diacylglycerol and a fatty acyl-CoA.

Reactions and transport
1. NADH + Dihydroxyacetone phosphate + Hydrogen Ion => NAD + Glycerol 3-phosphate; catalysed by Glycerol-3-phosphate dehydrogenase [NAD(+)], cytoplasmic (GPD1)
2. Glycerol 3-phosphate + Erucoyl-CoA => Coenzyme A + LPA(22:1(13Z)/0:0); catalysed by Glycerol-3-phosphate acyltransferase 1, mitochondrial (GPAM)
3. LPA(22:1(13Z)/0:0) + Adrenoyl-CoA => Coenzyme A + PA(22:1(13Z)/22:4(7Z,10Z,13Z,16Z)); catalysed by 1-acyl-sn-glycerol-3-phosphate acyltransferase alpha (AGPAT1)
4. Water + PA(22:1(13Z)/22:4(7Z,10Z,13Z,16Z)) => DG(22:1(13Z)/22:4(7Z,10Z,13Z,16Z)/0:0) + Phosphate; catalysed by Phosphatidate phosphatase LPIN1 (LPIN1)
5. Nervonoyl-CoA + DG(22:1(13Z)/22:4(7Z,10Z,13Z,16Z)/0:0) => Coenzyme A + TG(22:1(13Z)/22:4(7Z,10Z,13Z,16Z)/24:1(15Z)); catalysed by Diacylglycerol O-acyltransferase 1 (DGAT1)

Linked pathways
Glycolysis via Dihydroxyacetone phosphate

Proteins
Glycerol-3-phosphate acyltransferase 1, mitochondrial (GPAM, Q9HCL2); Glycerol-3-phosphate dehydrogenase [NAD(+)], cytoplasmic (GPD1, P21695); 1-acyl-sn-glycerol-3-phosphate acyltransferase alpha (AGPAT1, Q99943); Diacylglycerol O-acyltransferase 1 (DGAT1, O75907); Phosphatidate phosphatase LPIN1 (LPIN1, Q14693)

Metabolites
Adrenoyl-CoA; Coenzyme A; DG(22:1(13Z)/22:4(7Z,10Z,13Z,16Z)/0:0); Dihydroxyacetone phosphate; Erucoyl-CoA; Glycerol 3-phosphate; Hydrogen Ion; LPA(22:1(13Z)/0:0); NAD; NADH; Nervonoyl-CoA; PA(22:1(13Z)/22:4(7Z,10Z,13Z,16Z)); Phosphate; TG(22:1(13Z)/22:4(7Z,10Z,13Z,16Z)/24:1(15Z)); Water

References
PMID 18238778, PMID 21873652, PMID 16214399, PMID 8944226, PMID 24549054, PMID 7772607, PMID 14702039, PMID 17974005